Biosynthesis of vancomycin group antibiotics in Brachyspira murdochii (strain ATCC 51284 / DSM 12563 / 56-150)
Subsystem of Path2Models BMID000000140436, a genome-scale metabolic model of Brachyspira murdochii (strain ATCC 51284 / DSM 12563 / 56-150). It holds 1 reaction and 4 genes.
The model assigns no subsystems; reactions are grouped by the KEGG pathway of their KEGG reaction, so a group may be only a fragment of its pathway. Arrows are two-way because the pipeline did not curate directions.

1. dTDPglucose 4,6-hydro-lyase, EC 4.2.1.46
   H2O + dTDP-4-dehydro-6-deoxy-alpha-D-glucose <-> dTDP-alpha-D-glucose  (intracellular)
   Genes: Bmur_0125 or Bmur_0274 or Bmur_1223 or MetaCyc_GHIV_280_MONOMER

Genes: Bmur_0125, Bmur_0274, Bmur_1223, MetaCyc_GHIV_280_MONOMER